SRR9220024.asm1 (Gibbons-Lab/2021_microbiome_course_data): Folate Metabolism
Organism: an organism or community that the file does not name
11 reactions and 10 genes.
The model file names no subsystems; reactions are grouped by the subsystem or pathway that their identifiers have in BiGG, VMH, KEGG or MetaCyc, so a group may be only a fragment of its pathway.

1. Alkaline phosphatase  Dihydroneopterin (AKP1), EC 3.1.3.1
   2-Amino-4-hydroxy-6-(erythro-1,2,3-trihydroxypropyl)dihydropteridine triphosphate + 3 H2O -> Dihydroneopterin + 2 H+ + 3 Phosphate  (cytosol)
   Genes: k141_6_64
   KEGG R04620; MetaNetX MNXR139295

2. Folate reductase (FOLR2), EC 1.5.1.3
   Folate + NADPH + H+ -> 7,8-Dihydrofolate + NADP+  (cytosol)
   Genes: k141_29_92 or k141_53_106
   Rhea 31103, 31104; KEGG R02236; MetaNetX MNXR97400

3. Formate-tetrahydrofolate ligase (FTHFLi), EC 6.3.4.3
   ATP + Formate + 5,6,7,8-Tetrahydrofolate -> 10-Formyltetrahydrofolate + ADP + Phosphate  (cytosol)
   Genes: k141_12_76 or k141_20_127
   Rhea 20221, 20222; KEGG R00943; MetaNetX MNXR99672

4. Methenyltetrahydrofolate cyclohydrolase (MTHFC), EC 1.5.1.15, 3.5.4.9
   H2O + 5,10-Methenyltetrahydrofolate <-> 10-Formyltetrahydrofolate + H+  (cytosol)
   Genes: k141_12_76 or k141_20_127
   Rhea 23700, 23701; KEGG R01655; MetaNetX MNXR101748

5. Glycolaldehyde dehydrogenase (GCALDD), EC 1.2.1.21
   Glycolaldehyde + H2O + NAD+ -> Glycolate + 2 H+ + NADH  (cytosol)
   Genes: k141_17_19
   Rhea 20001, 20002; KEGG R01333; MetaNetX MNXR100060

6. Glycine Cleavage System (GLYCL), EC 1.4.4.2, 1.8.1.4, 2.1.2.10
   Glycine + NAD+ + 5,6,7,8-Tetrahydrofolate -> CO2 + 5,10-Methylenetetrahydrofolate + NADH + Ammonium  (cytosol)
   Genes: k141_65_50
   Rhea 27758, 27759; KEGG R01221; MetaNetX MNXR100330

7. Methylenetetrahydrofolate dehydrogenase (NADP) (MTHFD), EC 1.5.1.5
   5,10-Methylenetetrahydrofolate + NADP+ <-> 5,10-Methenyltetrahydrofolate + NADPH  (cytosol)
   Genes: k141_12_76 or k141_20_127
   Rhea 22812, 22813; KEGG R01220; MetaNetX MNXR101749

8. Methenyltetrahydrofolate cyclohydrolase (MTHFC_1), EC 1.5.1.15, 3.5.4.9
   H2O + 5,10-Methenyltetrahydrofolate -> 10-Formyltetrahydrofolate + H+  (cytosol)
   Genes: k141_20_127
   Rhea 23700, 23701; KEGG R01655; MetaNetX MNXR101748

9. Tetrahydrofolate aminomethyltransferase (THFAT), EC 2.1.2.10
   H2O + 5,10-Methenyltetrahydrofolate -> 5-Formyltetrahydrofolate + H+  (cytosol)
   Genes: k141_15_189
   Rhea 34767, 34768; KEGG R02300; MetaNetX MNXR99614

10. 5 formethyltetrahydrofolate cyclo ligase (FTHFCL), EC 6.3.3.2
   5-Formyltetrahydrofolate + ATP -> ADP + 5,10-Methenyltetrahydrofolate + Phosphate  (cytosol)
   Genes: k141_29_87
   Rhea 10488, 10489; KEGG R02301; MetaNetX MNXR99668

11. Methylenetetrahydrofolate dehydrogenase  NAD (MTHFD2i), EC 1.5.1.15
   5,10-Methylenetetrahydrofolate + NAD+ -> 5,10-Methenyltetrahydrofolate + NADH  (cytosol)
   Genes: k141_12_38 or k141_20_127
   Rhea 22892, 22893; KEGG R01218; MetaNetX MNXR101750